One subsystem of Methylomicrobium (SergioBordel/ModelsMethanotrophs), a genome-scale metabolic model of Methylotuvimicrobium alcaliphilum: 4 reactions and 4 genes.
The model file names no subsystems; reactions are grouped by the subsystem or pathway that their identifiers have in BiGG, VMH, KEGG or MetaCyc, so a group may be only a fragment of its pathway.

1. GDP mannose 4 6 hydro lyase GDP 4 dehydro 6 deoxy D mannose forming, EC 4.2.1.47
   GDP-mannose → H2O + GDP-4-dehydro-D-rhamnose  (cytosol_0)
   Genes: 6666666.308629.peg.457

2. GDP-L-fucose:NADP+ 4-oxidoreductase (3,5-epimerizing), EC 1.1.1.271
   NADP + GDP-L-fucose ⇌ NADPH + H+ + GDP-4-dehydro-D-rhamnose  (cytosol_0)
   Genes: 6666666.308629.peg.458

3. ATP:D-fructose 1-phosphotransferase, EC 2.7.1.3
   ATP + D-Fructose → ADP + H+ + D-fructose-1-phosphate  (cytosol_0)

4. D-Fructose 1-phosphate D-glyceraldehyde-3-phosphate-lyase, EC 4.1.2.13
   D-fructose-1-phosphate ⇌ Glycerone-phosphate + D-Glyceraldehyde  (cytosol_0)
   Genes: 6666666.308629.peg.4221 or 6666666.308629.peg.4057

Genes: 6666666.308629.peg.457, 6666666.308629.peg.4221, 6666666.308629.peg.4057, 6666666.308629.peg.458

Subsystem: Fructose and mannose metabolism